One carbon pool by folate in an organism or community that the file does not name
Subsystem of BOM_ss5_draft (dr-richard-barker/Myco_tissue_RNAseq), a genome-scale metabolic model of an organism or community that the file does not name. It holds 13 reactions and 5 genes.
The model file names no subsystems; reactions are grouped by the subsystem or pathway that their identifiers have in BiGG, VMH, KEGG or MetaCyc, so a group may be only a fragment of its pathway.

- NADP + 5-Methyltetrahydrofolate ⇌ NADPH + H+ + 5-10-Methylenetetrahydrofolate in the cytosol. 5-methyltetrahydrofolate:NADP+ oxidoreductase (EC 1.5.1.20), encoded by KAN1678795.1.
- 5-10-Methylenetetrahydrofolate + NADP ⇌ 5-10-Methenyltetrahydrofolate + NADPH in the cytosol. 5,10-methylenetetrahydrofolate:NADP+ oxidoreductase (EC 1.5.1.5), encoded by KAN1671588.1.
- H2O + 5-10-Methenyltetrahydrofolate ⇌ H+ + 10-Formyltetrahydrofolate in the cytosol. 5,10-Methenyltetrahydrofolate 5-hydrolase(decyclizing) (EC 3.5.4.9), encoded by KAN1671588.1.
- ATP + Formate + Tetrahydrofolate ⇌ 10-Formyltetrahydrofolate + ADP + Phosphate in the cytosol. Formate:tetrahydrofolate ligase (ADP-forming) (EC 6.3.4.3), encoded by KAN1671588.1.
- NAD + 5-Methyltetrahydrofolate ⇌ NADH + H+ + 5-10-Methylenetetrahydrofolate in the cytosol. 5-methyltetrahydrofolate:NAD+ oxidoreductase (EC 1.5.1.20), encoded by KAN1678795.1.
- 5-Formyltetrahydrofolate + H+ → H2O + 5-10-Methenyltetrahydrofolate in the cytosol. S-Aminomethyldihydrolipoylprotein:(6S)-tetrahydrofolate aminomethyltransferase (ammonia-forming) (EC 2.1.2.10), encoded by KAN1685519.1.
- ATP + 5-Formyltetrahydrofolate → ADP + Phosphate + 5-10-Methenyltetrahydrofolate in the cytosol. 5-Formyltetrahydrofolate cyclo-ligase (ADP-forming) (EC 6.3.3.2), encoded by KAN1683094.1.
- Tetrahydrofolate + NAD ⇌ Dihydrofolate + NADH + H+ in the cytosol. 5,6,7,8-Tetrahydrofolate:NAD+ oxidoreductase (EC 1.5.1.3), encoded by KAN1674983.1.
- NADP + Tetrahydrofolate ⇌ NADPH + H+ + Dihydrofolate in the cytosol. 5,6,7,8-Tetrahydrofolate:NADP+ oxidoreductase (EC 1.5.1.3), encoded by KAN1674983.1.
- NAD + Dihydrofolate ⇌ NADH + H+ + Folate in the cytosol. Dihydrofolate:NAD+ oxidoreductase (EC 1.5.1.3), encoded by KAN1674983.1.
- NADP + Dihydrofolate ⇌ NADPH + H+ + Folate in the cytosol. Dihydrofolate:NADP+ oxidoreductase (EC 1.5.1.3), encoded by KAN1674983.1.
- 2 NADPH + 2 H+ + Folate ⇌ 2 NADP + Tetrahydrofolate in the cytosol. 5,6,7,8-tetrahydrofolate:NADP+ oxidoreductase (EC 1.5.1.3), encoded by KAN1674983.1.
- 2 NAD + Tetrahydrofolate ⇌ 2 NADH + 2 H+ + Folate in the cytosol. 5,6,7,8-Tetrahydrofolate:NAD+ oxidoreductase (EC 1.5.1.3), encoded by KAN1674983.1.

Genes: KAN1674983.1, KAN1671588.1, KAN1678795.1, KAN1685519.1, KAN1683094.1